Carbohydrates and related molecules in an organism or community that the file does not name
Subsystem of P3_D2 (Mvgnu/glyclact), a genome-scale metabolic model of an organism or community that the file does not name. It holds 13 reactions and 9 genes.
The model file names no subsystems; reactions are grouped by the subsystem or pathway that their identifiers have in BiGG, VMH, KEGG or MetaCyc, so a group may be only a fragment of its pathway.

1. Aldehyde dehydrogenase  propanal  NAD (ALDD3)
   H2O + Nicotinamide adenine dinucleotide + Propanal -> 2 H+ + Nicotinamide adenine dinucleotide - reduced + Propionate (n-C3:0)  (cytosol)
   Genes: HCFLCFEL_02223
   MetaNetX MNXR95751

2. Aldehyde dehydrogenase  aminoacetaldehyde  NAD (ALDD31_1)
   Aminoacetaldehyde C2H5NO + H2O + Nicotinamide adenine dinucleotide -> Glycine + 2 H+ + Nicotinamide adenine dinucleotide - reduced  (cytosol)
   Genes: HCFLCFEL_02223
   MetaNetX MNXR95752

3. Aldehyde dehydrogenase  methylmalonate semialdehyde  NAD (ALDD4x)
   H2O + S Methylmalonate semialdehyde + Nicotinamide adenine dinucleotide -> 2 H+ + Methylmalonate + Nicotinamide adenine dinucleotide - reduced  (cytosol)
   Genes: HCFLCFEL_02223
   MetaNetX MNXR95756

4. Aldehyde dehydrogenase  pentanal  NAD (ALDD5), EC 1.2.1.19, 1.2.1.24, 1.2.1.3
   H2O + Nicotinamide adenine dinucleotide + Pentanal -> 2 H+ + Nicotinamide adenine dinucleotide - reduced + Pentanoate  (cytosol)
   Genes: HCFLCFEL_02223
   MetaNetX MNXR95757

5. Aldehyde dehydrogenase  hexanal  NAD (ALDD6), EC 1.2.1.3, 1.2.1.36, 1.2.1.48, 1.2.1.5
   H2O + Hexanal + Nicotinamide adenine dinucleotide -> 2 H+ + Hexanoate (n-C6:0) + Nicotinamide adenine dinucleotide - reduced  (cytosol)
   Genes: HCFLCFEL_02223
   MetaNetX MNXR95758

6. Beta glucosidase  cellobiose (BG_CELLB), EC 3.2.1.21, 3.2.1.74
   Cellobiose + H2O -> 2 D-Glucose  (extracellular space)
   Genes: HCFLCFEL_00068
   KEGG R00306, R06104; MetaNetX MNXR96241

7. FORAMD, EC 3.5.1.49
   Formamide + H2O -> Formate + Ammonium  (cytosol)
   Rhea 21948, 21949; KEGG R00524; MetaNetX MNXR99615

8. Glucarate dehydratase (GLCRD_1), EC 4.2.1.40
   D-Glucarate -> 5 Dehydro 4 deoxy D glucarate + H2O  (cytosol)
   Genes: HCFLCFEL_00251
   Rhea 14573, 14574; KEGG R02752; MetaNetX MNXR100220

9. 5 dehydro 4 deoxyglucarate aldolase (GLCRAL_1), EC 4.1.2.20
   5 Dehydro 4 deoxy D glucarate -> 2 Hydroxy 3 oxopropanoate + Pyruvate  (cytosol)
   Rhea 27726, 27727; KEGG R02754; MetaNetX MNXR100219

10. 2 hydroxy 3 oxopropionate reductase  NAD (HOXPRx), EC 1.1.1.60
   (R)-Glycerate + Nicotinamide adenine dinucleotide <-> 2 Hydroxy 3 oxopropanoate + H+ + Nicotinamide adenine dinucleotide - reduced  (cytosol)
   Genes: HCFLCFEL_01013
   Rhea 18845, 18846; KEGG R01745; MetaNetX MNXR100682

11. Inositol catabolic reactions  lumped (INSCR)
   2-Inosose + ATP -> ADP + Dihydroxyacetone phosphate + 2 H+ + Malonate semialdehyde  (cytosol)
   Genes: HCFLCFEL_02577 and HCFLCFEL_02578 and HCFLCFEL_02581
   MetaNetX MNXR100843

12. Alpha N arabinofuranosidase (LAAF)
   Alpha L Arabinan + 3 H2O -> 3 L-Arabinose  (extracellular space)
   Genes: HCFLCFEL_03250
   MetaNetX MNXR100955

13. Salicin 6 phosphate glucohydrolase (S6PG), EC 3.2.1.86
   H2O + Salicin 6-phosphate -> 2 Hydroxymethyl phenol + D-Glucose 6-phosphate  (cytosol)
   Genes: HCFLCFEL_02561
   MetaNetX MNXR95104

Genes: HCFLCFEL_02223, HCFLCFEL_00068, HCFLCFEL_00251, HCFLCFEL_01013, HCFLCFEL_02577, HCFLCFEL_02578, HCFLCFEL_02581, HCFLCFEL_03250, HCFLCFEL_02561